One subsystem of KBase model GCF_000015505.1, a genome-scale metabolic model of Polaromonas naphthalenivorans CJ2: 6 reactions and 6 genes.
The model file names no subsystems; reactions are grouped by the subsystem or pathway that their identifiers have in BiGG, VMH, KEGG or MetaCyc, so a group may be only a fragment of its pathway.

- ATP + Toxopyrimidine <=> ADP + H+ + 4-Amino-5-phosphomethyl-2-methylpyrimidine in the cytosol. ATP:4-amino-5-hydroxymethyl-2-methylpyrimidine 5-phosphotransferase (EC 2.7.1.49), encoded by PNAP_RS16760 and PNAP_RS12185. KEGG R03471.
- ATP + H+ + 4-Amino-5-phosphomethyl-2-methylpyrimidine <=> ADP + 4-Amino-2-methyl-5-diphosphomethylpyrimidine in the cytosol. ATP:4-amino-2-methyl-5-phosphomethylpyrimidine phosphotransferase (EC 2.7.4.7), encoded by PNAP_RS16760 and PNAP_RS12185. KEGG R04509.
- 4-Methyl-5--2-phosphoethyl-thiazole + 4-Amino-2-methyl-5-diphosphomethylpyrimidine <=> PPi + Thiamine phosphate in the cytosol. 2-methyl-4-amino-5-hydroxymethylpyrimidine-diphosphate:4-methyl-5-(2-phosphoethyl)-thiazole 2-methyl-4-aminopyridine-5-methenyltransferase (EC 2.5.1.3), encoded by PNAP_RS00125. KEGG R03223.
- ATP + H+ + Thiamine phosphate <=> ADP + TPP in the cytosol. ATP:thiamin-phosphate phosphotransferase (EC 2.7.4.16), encoded by PNAP_RS18320. KEGG R00617.
- Glycine => 3 H+ + Iminoglycine in the cytosol. glycine oxidase (EC 1.4.3.19), encoded by PNAP_RS00110. KEGG R07463.
- Pyruvate + H+ + Glyceraldehyde3-phosphate => CO2 + 1-deoxy-D-xylulose5-phosphate in the cytosol. 1-Deoxy-D-xylulose-5-phosphate pyruvate-lyase (carboxylating) (EC 2.2.1.7), encoded by PNAP_RS07500. KEGG R05636.

Genes: PNAP_RS00125, PNAP_RS16760, PNAP_RS12185, PNAP_RS00110, PNAP_RS07500, PNAP_RS18320

Subsystem: Thiamine metabolism